KBase model GCF_000007745.1: Alternate Carbon Metabolism
Organism: [Mannheimia] succiniciproducens MBEL55E
6 reactions and 6 genes.
The model file names no subsystems; reactions are grouped by the subsystem or pathway that their identifiers have in BiGG, VMH, KEGG or MetaCyc, so a group may be only a fragment of its pathway.

1. Lactose galactohydrolase (rxn00816_c0), EC 3.2.1.108, 3.2.1.23
   H2O + LACT ⇌ D-Glucose + Galactose  (cytosol)
   Genes: MS_RS03480 and MS_RS03735

2. Amylomaltase (maltohexaose) (rxn08129_c0), EC 2.4.1.25
   Maltose + Maltohexaose ⇌ D-Glucose + Maltoheptaose  (cytosol)
   Genes: MS_RS09480 and MS_RS05175

3. Maltodextrin phosphorylase (maltoheptaose) (rxn08943_c0)
   Phosphate + Maltoheptaose ⇌ Glucose-1-phosphate + Maltohexaose  (cytosol)
   Genes: MS_RS09475

4. Maltodextrin phosphorylase (maltopentaose) (rxn08941_c0)
   Phosphate + Maltopentaose ⇌ Glucose-1-phosphate + Maltotetraose  (cytosol)
   Genes: MS_RS09475

5. Maltodextrin phosphorylase (maltohexaose) (rxn08942_c0)
   Phosphate + Maltohexaose ⇌ Glucose-1-phosphate + Maltopentaose  (cytosol)
   Genes: MS_RS09475

6. D-Mannitol-1-phosphate:NAD+ 5-oxidoreductase (rxn00546_c0), EC 1.1.1.17
   NAD + D-mannitol-1-phosphate ⇌ NADH + H+ + D-fructose-6-phosphate  (cytosol)
   Genes: MS_RS01860